A KEGG organism pathway
Organism: Brevibacillus sp. HD3.3A (Prokaryotes > Bacteria > Bacilli > Brevibacillus)
Projected from a reference pathway through KEGG orthologs, so not all of it need apply to this organism.
Only part of this genome's gene assignments is listed here.

Reaction sequence 1:
1. Chorismate <=> Prephenate (R01715, EC 5.4.99.5). Catalysed by chorismate mutase: aroH (HP435_12810).
2. Prephenate => Phenylpyruvate. Prephenate <=> Phenylpyruvate + H2O + CO2 (R01373, EC 4.2.1.51). Catalysed by prephenate dehydratase: pheA (HP435_09800).
3. Phenylpyruvate <=> L-Phenylalanine. L-Phenylalanine + 2-Oxoglutarate <=> Phenylpyruvate + L-Glutamate (R00694, EC 2.6.1.9). Catalysed by histidinol-phosphate aminotransferase: hisC (HP435_12845).

Further reactions:
* 2-Dehydro-3-deoxy-D-arabino-heptonate 7-phosphate => 3-Dehydroquinate. 2-Dehydro-3-deoxy-D-arabino-heptonate 7-phosphate <=> 3-Dehydroquinate + Orthophosphate (R03083, EC 4.2.3.4). Catalysed by 3-dehydroquinate synthase: aroB (HP435_12805).
* Shikimate 3-phosphate <=> 5-O-(1-Carboxyvinyl)-3-phosphoshikimate. Phosphoenolpyruvate + Shikimate 3-phosphate <=> Orthophosphate + 5-O-(1-Carboxyvinyl)-3-phosphoshikimate (R03460, EC 2.5.1.19). Catalysed by 3-phosphoshikimate 1-carboxyvinyltransferase: aroA (HP435_12855).
* 5-O-(1-Carboxyvinyl)-3-phosphoshikimate => Chorismate. 5-O-(1-Carboxyvinyl)-3-phosphoshikimate <=> Chorismate + Orthophosphate (R01714, EC 4.2.3.5). Catalysed by chorismate synthase: aroC (HP435_12800).
* Chorismate => Anthranilate. Chorismate + Ammonia <=> Anthranilate + Pyruvate + H2O (R00985, EC 4.1.3.27). Catalysed by anthranilate synthase component I: trpE (HP435_12815).
* Chorismate => Anthranilate. Chorismate + L-Glutamine <=> Anthranilate + Pyruvate + L-Glutamate (R00986, EC 4.1.3.27). Catalysed by anthranilate synthase component I: trpE.
* 1-(2-Carboxyphenylamino)-1-deoxy-D-ribulose 5-phosphate <=> Indoleglycerol phosphate. 1-(2-Carboxyphenylamino)-1-deoxy-D-ribulose 5-phosphate <=> Indoleglycerol phosphate + CO2 + H2O (R03508, EC 4.1.1.48). Catalysed by indole-3-glycerol phosphate synthase: trpC (HP435_12825).
* Indoleglycerol phosphate <=> L-Tryptophan. L-Serine + Indoleglycerol phosphate <=> L-Tryptophan + D-Glyceraldehyde 3-phosphate + H2O (R02722, EC 4.2.1.20). Catalysed by tryptophan synthase alpha chain: trpA (HP435_12840).
* 3-(4-Hydroxyphenyl)pyruvate <=> L-Tyrosine. L-Tyrosine + 2-Oxoglutarate <=> 3-(4-Hydroxyphenyl)pyruvate + L-Glutamate (R00734, EC 2.6.1.9). Catalysed by histidinol-phosphate aminotransferase: hisC.
* L-Arogenate => L-Phenylalanine. L-Arogenate <=> L-Phenylalanine + H2O + CO2 (R00691, EC 4.2.1.51). Catalysed by prephenate dehydratase: pheA.
* Indoleglycerol phosphate <=> Indole. Indoleglycerol phosphate <=> Indole + D-Glyceraldehyde 3-phosphate (R02340, EC 4.2.1.20). Catalysed by tryptophan synthase alpha chain: trpA.
* Indole => L-Tryptophan. L-Serine + Indole <=> L-Tryptophan + H2O (R00674, EC 4.2.1.20). Catalysed by tryptophan synthase alpha chain: trpA.

This pathway is Phenylalanine, tyrosine and tryptophan biosynthesis - Brevibacillus sp. HD3.3A.
KEGG pathway breh00400
Class: Metabolism > Amino acid metabolism

Modules complete in this genome:
* Shikimate pathway, phosphoenolpyruvate + erythrose-4P => chorismate (M00022)
